One subsystem of iCN718 strain model 470.1867, a genome-scale metabolic model of Acinetobacter baumannii strain 470.1867: 6 reactions and 6 genes.

1. Sulfate adenylyltransferase, EC 2.7.7.4
   ATP C10H12N5O13P3 + H+ + Sulfate => Adenosine 5'-phosphosulfate + Diphosphate  (cytosol)
   Genes: ABAYE2790 and ABAYE2791

2. Adenylyl-sulfate kinase, EC 2.7.1.25
   Adenosine 5'-phosphosulfate + ATP C10H12N5O13P3 => ADP C10H12N5O10P2 + H+ + 3'-Phosphoadenylyl sulfate  (cytosol)
   Genes: ABAYE2790

3. Phosphoadenylyl-sulfate reductase (thioredoxin), EC 1.8.4.8
   3'-Phosphoadenylyl sulfate + Reduced thioredoxin => 2 H+ + Adenosine 3',5'-bisphosphate + Sulfite + Oxidized thioredoxin  (cytosol)
   Genes: ABAYE0709

4. 3',5'-bisphosphate nucleotidase, EC 3.1.3.7, 3.1.3.97
   H2O + Adenosine 3',5'-bisphosphate => AMP C10H12N5O7P + Phosphate  (cytosol)
   Genes: ABAYE2037

5. Sulfite reductase (NADPH2), EC 1.8.1.2
   5 H+ + 3 NADPH + Sulfite => 3 H2O + Hydrogen sulfide + 3 NADP+  (cytosol)
   Genes: ABAYE0634 or ABAYE0682

6. SULRSI
   3 H2O + 3 NADP+ + Selenite => 4 H+ + 3 NADPH + Selenate  (cytosol)
   Genes: ABAYE0634

Genes: ABAYE2790, ABAYE2791, ABAYE0709, ABAYE0634, ABAYE0682, ABAYE2037

Subsystem: Sulfur metabolism